Biotin metabolism in Chlamydia trachomatis Ia/SotonIa3
Subsystem of Path2Models BMID000000142280, a genome-scale metabolic model of Chlamydia trachomatis Ia/SotonIa3. It holds 13 reactions and 7 genes.
The model assigns no subsystems; reactions are grouped by the KEGG pathway of their KEGG reaction, so a group may be only a fragment of its pathway. Arrows are two-way because the pipeline did not curate directions.

- H(+) + AMP + Holo-[carboxylase] <-> biotinyl-5'-AMP + Apo-[carboxylase] in the intracellular. Biotinyl-5'-AMP:apo-[carboxylase] ligase (AMP-forming) (EC 6.3.4.10, 6.3.4.11, 6.3.4.15, 6.3.4.9), encoded by SOTONIA3_00773.
- H(+) + ATP + biotin <-> diphosphate(3-) + biotinyl-5'-AMP in the intracellular. biotin:CoA ligase (AMP-forming) (EC 6.2.1.11, 6.3.4.10, 6.3.4.11, 6.3.4.15, 6.3.4.9), encoded by SOTONIA3_00773.
- diphosphate(3-) + AMP + pimeloyl-CoA(5-) <-> CoA + pimelate(2-) + ATP in the intracellular. 6-Carboxyhyxanoate:CoA ligase (AMP-forming) (EC 6.2.1.14), encoded by MetaCyc_GJU4_826_MONOMER.
- H(+) + NADPH + 3-Ketoglutaryl-[acp] methyl ester <-> NADP(+) + 3-Hydroxyglutaryl-[acp] methyl ester in the intracellular. 3-hydroxyglutaryl-[acp]-methyl-ester:NADP+ oxidoreductase (EC 1.1.1.100), encoded by SOTONIA3_00248.
- H2O + Enoylglutaryl-[acp] methyl ester <-> 3-Hydroxyglutaryl-[acp] methyl ester in the intracellular. 3-hydroxyglutaryl-[acp]-methyl-ester hydro-lyase (EC 4.2.1.59), encoded by SOTONIA3_00566.
- H(+) + NADPH + Enoylglutaryl-[acp] methyl ester <-> NADP(+) + Glutaryl-[acp] methyl ester in the intracellular. glutaryl-[acp]-methyl-ester:NADP+ oxidoreductase (EC 1.3.1.10), encoded by SOTONIA3_00106.
- CO(2) + holo-[acyl-carrier protein] + 3-Ketopimeloyl-[acp] methyl ester <-> carboxyacetyl-[acyl-carrier protein] + Glutaryl-[acp] methyl ester in the intracellular. glutaryl-[acp]-methyl-ester:malonyl-[acyl-carrier protein] C-acyltransferase (decarboxylating) (EC 2.3.1.179, 2.3.1.41), encoded by SOTONIA3_00826.
- CO(2) + holo-[acyl-carrier protein] + 3-Ketoglutaryl-[acp] methyl ester <-> carboxyacetyl-[acyl-carrier protein] + Malonyl-[acp] methyl ester in the intracellular. malonyl-[acyl-carrier protein]-methyl-ester:malonyl-[acyl-carrier protein] C-acyltransferase (EC 2.3.1.179, 2.3.1.41), encoded by SOTONIA3_00826.
- H(+) + NADPH + 3-Ketopimeloyl-[acp] methyl ester <-> NADP(+) + 3-Hydroxypimeloyl-[acp] methyl ester in the intracellular. 3-hydroxypimeloyl-[acp]-methyl-ester:NADP+ oxidoreductase (EC 1.1.1.100), encoded by SOTONIA3_00248.
- H2O + Enoylpimeloyl-[acp] methyl ester <-> 3-Hydroxypimeloyl-[acp] methyl ester in the intracellular. 3-hydroxypimeloyl-[acp]-methyl-ester hydro-lyase (EC 4.2.1.59), encoded by SOTONIA3_00566.
- H(+) + NADPH + Enoylpimeloyl-[acp] methyl ester <-> Pimelyl-[acyl-carrier protein] methyl ester + NADP(+) in the intracellular. pimelyl-[acyl-carrier protein]-methyl-ester:NADP+ oxidoreductase (EC 1.3.1.10), encoded by SOTONIA3_00106.
- H(+) + L-alanine zwitterion + pimeloyl-CoA(5-) <-> 8-amino-7-oxononanoic acid zwitterion + CoA + CO(2) in the intracellular. 6-Carboxyhexanoyl-CoA:L-alanine C-carboxyhexanoyltransferase (decarboxylating) (EC 2.3.1.47), encoded by SOTONIA3_00833 or MetaCyc_GJU4_826_MONOMER.
- 8-amino-7-oxononanoic acid zwitterion + CO(2) + holo-[acyl-carrier protein] <-> Pimelyl-[acyl-carrier protein] + L-alanine zwitterion in the intracellular. RXN-11484.c (EC 2.3.1.47), encoded by SOTONIA3_00833.